Lu2019 - Genome scale metabolic model for Saccharomyces cerevisiae - yeastGEM8.5.0 (BioModels BIOMD0000001063): Glycerophospholipid metabolism
Organism: Saccharomyces cerevisiae
10 reactions and 11 genes.
The model assigns no subsystems; reactions are grouped by the KEGG pathway of their KEGG reaction, so a group may be only a fragment of its pathway.

- ATP + ethanolamine -> ADP + H+ + O-phosphoethanolamine in the cytoplasm. ethanolamine kinase (EC 2.7.1.32, 2.7.1.82), encoded by EKI1 or CKI1. PMID 9506987. KEGG R01468; MetaNetX MNXR97969.
- CTP + H+ + O-phosphoethanolamine -> CDP-ethanolamine + diphosphate in the cytoplasm. phosphoethanolamine cytidyltransferase (EC 2.7.7.14), encoded by ECT1. KEGG R02038; MetaNetX MNXR102498.
- dihydroxyacetone phosphate + H+ + NADH -> glycerol 3-phosphate + NAD in the cytoplasm. glycerol-3-phosphate dehydrogenase (NAD) (EC 1.1.1.8), encoded by GPD1 or GPD2. PMID 8196651. KEGG R00842; MetaNetX MNXR99876.
- H2O + sn-glycero-3-phosphocholine -> choline + glycerol 3-phosphate + H+ in the cytoplasm. glycerophosphodiester phosphodiesterase (glycerophosphocholine) (EC 3.1.4.46), encoded by GDE1. PMID 16141200. KEGG R01030; MetaNetX MNXR100410.
- ATP + choline -> ADP + choline phosphate + H+ in the cytoplasm. choline kinase (EC 2.7.1.32), encoded by CKI1. PMID 10329685. KEGG R01021; MetaNetX MNXR96702.
- choline phosphate + CTP + H+ -> CDP-choline + diphosphate in the cytoplasm. choline phosphate cytididyltransferase (EC 2.7.7.15), encoded by PCT1. KEGG R01890; MetaNetX MNXR96686.
- CTP + H+ + phosphatidate <-> diphosphate + CDP-diacylglycerol in the mitochondrion. CTP:phosphatidate cytidyltransferase (EC 2.7.7.41), encoded by TAM41. KEGG R01799; MetaNetX MNXR107177. added after new annotation (PR #142) | model.S(606,3616) curated (PR #222)
- Acyl-CoA + 1-acyl-sn-glycerol 3-phosphate <-> CoA + 1,2-diacyl-sn-glycerol 3-phosphate in the endoplasmic reticulum. acyl-CoA:sn-glycerol-3-phosphate 1-O-acyltransferase (EC 2.3.1.51), encoded by ICT1 or LOA1. KEGG R00851; MetaNetX MNXR106715. added after new annotation (PR #142)
- FAD + glycerol 3-phosphate + H+ -> dihydroxyacetone phosphate + FADH2 in the mitochondrion. glycerol-3-phosphate dehydrogenase (fad) (EC 1.1.5.3), encoded by GUT2. KEGG R00848; MetaNetX MNXR99875. model.S(606,384) curated (PR #222)
- dihydroxyacetone phosphate + H+ + NADH -> glycerol 3-phosphate + NAD in the mitochondrion. glycerol-3-phosphate dehydrogenase (NAD) (EC 1.1.1.8), encoded by GPD2. KEGG R00842; MetaNetX MNXR99876.